Pantothenate and CoA biosynthesis - Rhodococcus sp. PBTS 1
KEGG pathway rhu00770
Organism: Rhodococcus sp. PBTS 1 (Prokaryotes > Bacteria > Actinomycetota > Rhodococcus)
Genes are placed on KEGG's reference pathway by orthology. The organism may not use every step.
Class: Metabolism > Metabolism of cofactors and vitamins

[Coenzyme A biosynthesis, pantothenate => CoA (module M00120, complete in this genome)]
Step 1: Pantothenate => D-4'-Phosphopantothenate. ATP + Pantothenate <=> ADP + D-4'-Phosphopantothenate (R03018, EC 2.7.1.33). Catalysed by type I pantothenate kinase: coaA (A3Q40_02391); type III pantothenate kinase: coaX (A3Q40_03256).
Step 2: D-4'-Phosphopantothenate => (R)-4'-Phosphopantothenoyl-L-cysteine. CTP + D-4'-Phosphopantothenate + L-Cysteine <=> CMP + Diphosphate + (R)-4'-Phosphopantothenoyl-L-cysteine (R04231, EC 6.3.2.5). Catalysed by phosphopantothenoylcysteine decarboxylase / phosphopantothenate---cysteine ligase: coaBC (A3Q40_01621).
Step 3: (R)-4'-Phosphopantothenoyl-L-cysteine => Pantetheine 4'-phosphate. (R)-4'-Phosphopantothenoyl-L-cysteine <=> Pantetheine 4'-phosphate + CO2 (R03269, EC 4.1.1.36). Catalysed by phosphopantothenoylcysteine decarboxylase / phosphopantothenate---cysteine ligase: coaBC.
Step 4: Pantetheine 4'-phosphate <=> Dephospho-CoA. ATP + Pantetheine 4'-phosphate <=> Diphosphate + Dephospho-CoA (R03035, EC 2.7.7.3). Catalysed by pantetheine-phosphate adenylyltransferase: coaD (A3Q40_01331).
Step 5: Dephospho-CoA => CoA. ATP + Dephospho-CoA <=> ADP + CoA (R00130, EC 2.7.1.24). Catalysed by dephospho-CoA kinase: coaE_2 (A3Q40_01880).

[Pantothenate biosynthesis, valine/L-aspartate => pantothenate (module M00119, partly present)]
Step 1: L-Valine <=> 3-Methyl-2-oxobutanoic acid. L-Valine + 2-Oxoglutarate <=> 3-Methyl-2-oxobutanoic acid + L-Glutamate (R01214, EC 2.6.1.42). Catalysed by branched-chain amino acid aminotransferase: ilvE (A3Q40_01160).
Step 2: 3-Methyl-2-oxobutanoic acid => 2-Dehydropantoate. 5,10-Methylenetetrahydrofolate + 3-Methyl-2-oxobutanoic acid + H2O <=> Tetrahydrofolate + 2-Dehydropantoate (R01226, EC 2.1.2.11). Catalysed by 3-methyl-2-oxobutanoate hydroxymethyltransferase: panB (A3Q40_01138).
Step 3: 2-Dehydropantoate <=> (R)-Pantoate. Reaction R02472. No gene is listed for this step.
Step 4: New starting compound: L-Aspartate => beta-Alanine. L-Aspartate <=> beta-Alanine + CO2 (R00489, EC 4.1.1.11). Catalysed by aspartate 1-decarboxylase: panD (A3Q40_03257).
Step 5: (R)-Pantoate + beta-Alanine => Pantothenate. ATP + (R)-Pantoate + beta-Alanine <=> AMP + Diphosphate + Pantothenate (R02473, EC 6.3.2.1). Catalysed by pantoate--beta-alanine ligase: panC (A3Q40_03258).

[Further reactions]
- 3-Aminopropanal => beta-Alanine. 3-Aminopropanal + NAD+ + H2O <=> beta-Alanine + NADH + H+ (R00904, EC 1.2.1.3). Catalysed by aldehyde dehydrogenase (NAD+): aldY (A3Q40_02806).
- Pantetheine 4'-phosphate <=> Dephospho-CoA. Dephospho-CoA + H2O <=> Pantetheine 4'-phosphate + AMP (R03036, EC 3.6.1.9). Catalysed by nucleoside triphosphate diphosphatase: mazG (A3Q40_02524).
- CoA + Apo-[acyl-carrier protein] => Acyl-carrier protein + Adenosine 3',5'-bisphosphate. CoA + Apo-[acyl-carrier protein] <=> Adenosine 3',5'-bisphosphate + Acyl-carrier protein (R01625, EC 2.7.8.7). Catalysed by holo-[acyl-carrier protein] synthase: acpS (A3Q40_00857).
- Pyruvate => (S)-2-Acetolactate. (S)-2-Acetolactate + CO2 <=> 2 Pyruvate (R00226, EC 2.2.1.6). Catalysed by acetolactate synthase I/II/III large subunit: ilvB1 (A3Q40_01302); acetolactate synthase I/III small subunit: ilvH (A3Q40_01303).
- (S)-2-Acetolactate => (R)-2,3-Dihydroxy-3-methylbutanoate. (R)-2,3-Dihydroxy-3-methylbutanoate + NADP+ <=> (S)-2-Acetolactate + NADPH + H+ (R04439, EC 1.1.1.86). Catalysed by ketol-acid reductoisomerase: ilvC (A3Q40_01304).
- (R)-2,3-Dihydroxy-3-methylbutanoate => 3-Methyl-2-oxobutanoic acid. (R)-2,3-Dihydroxy-3-methylbutanoate <=> 3-Methyl-2-oxobutanoic acid + H2O (R04441, EC 4.2.1.9). Catalysed by dihydroxy-acid dehydratase: ilvD (A3Q40_03931).
- Pantetheine => Pantetheine 4'-phosphate. ATP + Pantetheine <=> ADP + Pantetheine 4'-phosphate (R02971, EC 2.7.1.33). Catalysed by type I pantothenate kinase: coaA; type III pantothenate kinase: coaX.
- N-((R)-Pantothenoyl)-L-cysteine => (R)-4'-Phosphopantothenoyl-L-cysteine. ATP + N-((R)-Pantothenoyl)-L-cysteine <=> ADP + (R)-4'-Phosphopantothenoyl-L-cysteine (R04391, EC 2.7.1.33). Catalysed by type I pantothenate kinase: coaA; type III pantothenate kinase: coaX.

[Modules complete in this genome]
- Valine/isoleucine biosynthesis, pyruvate => valine / 2-oxobutanoate => isoleucine (M00019)
- Coenzyme A biosynthesis, pantothenate => CoA (M00120)
